One subsystem of Path2Models BMID000000142105, a genome-scale metabolic model of Acidovorax sp. KKS102: 24 reactions and 24 genes.
The model assigns no subsystems; reactions are grouped by the KEGG pathway of their KEGG reaction, so a group may be only a fragment of its pathway. Arrows are two-way because the pipeline did not curate directions.

1. R03898, EC 4.2.1.35
   H2O + citraconate(2-) <-> D-erythro-3-methylmalate(2-)  (intracellular)
   Genes: C380_07455 or C380_07465 or C380_11770 or C380_11775 or C380_14830 or C380_14835 or C380_19395

2. (2R,3S)-3-methylmalate:NAD+ oxidoreductase, EC 1.1.1.85, 1.1.1.n5
   NADH(2-) + CO(2) + 2-oxobutanoate <-> D-erythro-3-methylmalate(2-) + NAD(+)  (intracellular)
   Genes: C380_07450

3. 3-Isopropylmalate:NAD+ oxidoreductase, EC 1.1.1.85
   H(+) + NADH(2-) + (2S)-2-isopropyl-3-oxosuccinate(2-) <-> NAD(+) + (2R,3S)-3-isopropylmalate(2-)  (intracellular)
   Genes: C380_07450

4. 3-Isopropylmalate hydro-lyase, EC 4.2.1.33
   (2R,3S)-3-isopropylmalate(2-) <-> 2-isopropylmaleate(2-) + H2O  (intracellular)
   Genes: C380_07455 or C380_07465 or C380_11770 or C380_11775 or C380_14830 or C380_14835 or C380_19395

5. 2-Isopropylmalate hydro-lyase, EC 4.2.1.33
   (2S)-2-isopropylmalate(2-) <-> 2-isopropylmaleate(2-) + H2O  (intracellular)
   Genes: C380_07455 or C380_07465 or C380_11770 or C380_11775 or C380_14830 or C380_14835 or C380_19395

6. L-leucine:NAD+ oxidoreductase (deaminating), EC 1.4.1.9
   H(+) + NADH(2-) + NH4(+) + 4-methyl-2-oxopentanoate <-> L-leucine zwitterion + H2O + NAD(+)  (intracellular)
   Genes: C380_01505

7. L-Leucine:2-oxoglutarate aminotransferase, EC 2.6.1.42, 2.6.1.6, 2.6.1.67
   4-methyl-2-oxopentanoate + L-glutamate <-> L-leucine zwitterion + 2-oxoglutarate  (intracellular)
   Genes: C380_01505

8. L-Valine:2-oxoglutarate aminotransferase, EC 2.6.1.42, 2.6.1.6
   3-methyl-2-oxobutanoate + L-glutamate <-> L-valine zwitterion + 2-oxoglutarate  (intracellular)
   Genes: C380_01505 or C380_07540

9. L-Isoleucine:2-oxoglutarate aminotransferase, EC 2.6.1.42, 2.6.1.67
   2-oxoglutarate + L-isoleucine zwitterion <-> (S)-3-methyl-2-oxovalerate + L-glutamate  (intracellular)
   Genes: C380_01505

10. (R)-2,3-Dihydroxy-3-methylpentanoate hydro-lyase, EC 4.2.1.9
   H2O + (S)-3-methyl-2-oxovalerate <-> (2R,3R)-2,3-dihydroxy-3-methylpentanoate  (intracellular)
   Genes: C380_15635 or C380_15640 or C380_18460

11. (R)-2,3-Dihydroxy-3-methylpentanoate:NADP+ oxidoreductase (isomerizing), EC 1.1.1.86
   H(+) + (R)-3-hydroxy-3-methyl-2-oxopentanoate + NADPH <-> (2R,3R)-2,3-dihydroxy-3-methylpentanoate + NADP(+)  (intracellular)
   Genes: C380_09675

12. (R)-2,3-Dihydroxy-3-methylbutanoate:NADP+ oxidoreductase (isomerizing), EC 1.1.1.86
   H(+) + 3-hydroxy-3-methyl-2-oxobutanoate + NADPH <-> NADP(+) + 2,3-dihydroxy-3-methylbutanoate  (intracellular)
   Genes: C380_09675

13. 2,3-Dihydroxy-3-methylbutanoate hydro-lyase, EC 4.2.1.9
   2,3-dihydroxy-3-methylbutanoate <-> H2O + 3-methyl-2-oxobutanoate  (intracellular)
   Genes: C380_15635 or C380_15640 or C380_18460

14. acetyl-CoA:3-methyl-2-oxobutanoate C-acetyltransferase (thioester-hydrolysing, carboxymethyl-forming), EC 2.3.3.13, 4.1.3.12
   H2O + acetyl-CoA(4-) + 3-methyl-2-oxobutanoate <-> H(+) + CoA + (2S)-2-isopropylmalate(2-)  (intracellular)
   Genes: C380_00230 or C380_09685

15. L-Valine:pyruvate aminotransferase, EC 2.6.1.66
   3-methyl-2-oxobutanoate + L-alanine zwitterion <-> L-valine zwitterion + pyruvate  (intracellular)
   Genes: C380_07540 or C380_01505

16. pyruvate:2-oxobutanoate acetaldehydetransferase (decarboxylating), EC 2.2.1.6, 4.1.3.18
   H(+) + 2-oxobutanoate + pyruvate <-> (S)-2-hydroxy-2-ethyl-3-oxobutanoate + CO(2)  (intracellular)
   Genes: C380_07095 or C380_09665 or C380_09670

17. (S)-2-Aceto-2-hydroxybutanoate:NADP+ oxidoreductase (isomerizing), EC 1.1.1.86, 5.4.99.3
   (S)-2-hydroxy-2-ethyl-3-oxobutanoate <-> (R)-3-hydroxy-3-methyl-2-oxopentanoate  (intracellular)
   Genes: C380_09675

18. pyruvate:pyruvate acetaldehydetransferase (decarboxylating), EC 2.2.1.6, 4.1.3.18
   H(+) + 2 pyruvate <-> CO(2) + 2-acetyllactate  (intracellular)
   Genes: C380_07095 or C380_09665 or C380_09670

19. 2-Acetolactate methylmutase, EC 1.1.1.86, 5.4.99.3
   3-hydroxy-3-methyl-2-oxobutanoate <-> 2-acetyllactate  (intracellular)
   Genes: C380_09675

20. R01652, EC 1.1.1.85
   H(+) + (2S)-2-isopropyl-3-oxosuccinate(2-) <-> CO(2) + 4-methyl-2-oxopentanoate  (intracellular)
   Genes: C380_07450

21. L-Valine:NAD+ oxidoreductase(deaminating), EC 1.4.1.23, 1.4.1.9
   H(+) + NADH(2-) + NH4(+) + 3-methyl-2-oxobutanoate <-> L-valine zwitterion + H2O + NAD(+)  (intracellular)
   Genes: C380_01505 or C380_07540

22. L-Isoleucine:NAD+ oxidoreductase(deaminating), EC 1.4.1.9
   H2O + L-isoleucine zwitterion + NAD(+) <-> H(+) + NADH(2-) + NH4(+) + (S)-3-methyl-2-oxovalerate  (intracellular)
   Genes: C380_01505

23. L-threonine ammonia-lyase (2-oxobutanoate-forming), EC 4.3.1.19
   NH4(+) + 2-oxobutanoate <-> L-threonine zwitterion  (intracellular)
   Genes: C380_00915 or C380_03870 or C380_05590 or C380_12850 or C380_21025

24. (R)-2-Methylmalate hydro-lyase, EC 4.2.1.35
   H2O + citraconate(2-) <-> D-citramalate(2-)  (intracellular)
   Genes: C380_07455 or C380_07465 or C380_11770 or C380_11775 or C380_14830 or C380_14835 or C380_19395

Genes: C380_00915, C380_03870, C380_05590, C380_12850, C380_21025, C380_01505, C380_07540, C380_07455, C380_07465, C380_11770, C380_11775, C380_14830, C380_14835, C380_19395, C380_07450, C380_09675, C380_00230, C380_09685, C380_15635, C380_15640, C380_18460, C380_07095, C380_09665, C380_09670

Subsystem: Valine, leucine and isoleucine biosynthesis